adenine salvage in an organism or community that the file does not name
Subsystem of GCA_003479805.1 (dienerlab/2026_strain_course), a genome-scale metabolic model of an organism or community that the file does not name. It holds 3 reactions and 2 genes.

reaction | equation | compartment | EC | gene rule | PMID
rxn00915_c0: GMP:diphosphate 5-phospho-alpha-D-ribosyltransferase | PRPP + Guanine -> PPi + H+ + GMP | cytosol | 2.4.2.22 | - | -
rxn00926_c0: Adenine aminohydrolase | H2O + H+ + Adenine -> NH3 + HYXN | cytosol | 3.5.4.2 | QUHV01000005_1_94 | -
rxn01544_c0: XMP:pyrophosphate phosphoribosyltransferase | PRPP + XAN -> PPi + H+ + XMP | cytosol | 2.4.2.22 | QUHV01000006_1_115 | -

Genes: QUHV01000005_1_94, QUHV01000006_1_115